Glycerolipid metabolism in Bosea thiooxidans DSM 9653
Subsystem of EMBL GEMs Bosea thiooxidans DSM 9653, a genome-scale metabolic model of Bosea thiooxidans DSM 9653. It holds 3 reactions and 4 genes.
The model file names no subsystems; reactions are grouped by the subsystem or pathway that their identifiers have in BiGG, VMH, KEGG or MetaCyc, so a group may be only a fragment of its pathway.

- D-Glyceraldehyde + H+ + Nicotinamide adenine dinucleotide phosphate - reduced → Glycerol + Nicotinamide adenine dinucleotide phosphate in the cytosol. Alcohol dehydrogenase  glycerol  NADP (EC 1.1.1.72), encoded by WP_055727012.1 or WP_079591974.1.
- ATP + Dihydroxyacetone → ADP + Dihydroxyacetone phosphate + H+ in the cytosol. Dihydroxyacetone kinase (EC 2.7.1.29), encoded by WP_055730521.1.
- D-Glyceraldehyde + H2O + Nicotinamide adenine dinucleotide → (R)-Glycerate + 2 H+ + Nicotinamide adenine dinucleotide - reduced in the cytosol. D-Glyceraldehyde dehydrogenase (EC 1.2.1.3), encoded by WP_079592080.1.

Genes: WP_055727012.1, WP_079591974.1, WP_055730521.1, WP_079592080.1